Lactobacillus salivarius strain KLF007 (Tjmoutinho/Lactobacillus): Transport
Organism: Ligilactobacillus salivarius
95 reactions and 67 genes.
The model file names no subsystems; reactions are grouped by the subsystem or pathway that their identifiers have in BiGG, VMH, KEGG or MetaCyc, so a group may be only a fragment of its pathway.

- 2 H+ [cytosol] + H2 [cytosol] + Ubiquinone-8 [cytosol] => 2 H+ [extracellular] + Ubiquinol-8 [cytosol]. hydrogenase (ubiquinone-8: 2 protons) (EC 1.18.99.1), encoded by 1624__SBML_DOT[SBML_DOT__peg_._1739.
- H2O [cytosol] + ATP [cytosol] + L-methionine R-oxide [extracellular] => ADP [cytosol] + Phosphate [cytosol] + H+ [cytosol] + L-methionine R-oxide [cytosol]. L-methionine R-oxide transport via ABC system, encoded by (1624__SBML_DOT[SBML_DOT__peg_._2083 or 1624__SBML_DOT[SBML_DOT__peg_._2095) and (1624__SBML_DOT[SBML_DOT__peg_._2084 or 1624__SBML_DOT[SBML_DOT__peg_._2093).
- H2O [cytosol] + ATP [cytosol] + Pb [cytosol] => ADP [cytosol] + Phosphate [cytosol] + H+ [cytosol] + Pb [extracellular]. Lead (Pb+2) ABC transporter, encoded by 1624__SBML_DOT[SBML_DOT__peg_._1342 or 1624__SBML_DOT[SBML_DOT__peg_._2063 or 1624__SBML_DOT[SBML_DOT__peg_._652.
- Glycine [extracellular] + H+ [extracellular] <=> Glycine [cytosol] + H+ [cytosol]. glycine transport in/out via proton symport (EC 2.A.3.1.-), encoded by 1624__SBML_DOT[SBML_DOT__peg_._916.
- H2O [cytosol] + ATP [cytosol] + L-alanylglycine [extracellular] => ADP [cytosol] + Phosphate [cytosol] + H+ [cytosol] + L-alanylglycine [cytosol]. oligopeptide-transporting ATPase (EC 3.6.3.23, 3.A.1.5.-), encoded by 1624__SBML_DOT[SBML_DOT__peg_._1784 or 1624__SBML_DOT[SBML_DOT__peg_._1786 or 1624__SBML_DOT[SBML_DOT__peg_._1785 or (1624__SBML_DOT[SBML_DOT__peg_._1788 or 1624__SBML_DOT[SBML_DOT__peg_._1800 or 1624__SBML_DOT[SBML_DOT__peg_._514).
- H2O [cytosol] + ATP [cytosol] + ala-L-Thr-L [extracellular] => ADP [cytosol] + Phosphate [cytosol] + H+ [cytosol] + ala-L-Thr-L [cytosol]. Dipeptide transport via ABC system (ala-thr) (EC 3.A.1.5.-), encoded by 1624__SBML_DOT[SBML_DOT__peg_._1784 or 1624__SBML_DOT[SBML_DOT__peg_._1786 or 1624__SBML_DOT[SBML_DOT__peg_._1785 or (1624__SBML_DOT[SBML_DOT__peg_._1788 or 1624__SBML_DOT[SBML_DOT__peg_._1800 or 1624__SBML_DOT[SBML_DOT__peg_._514).
- H2O [cytosol] + ATP [cytosol] + ala-L-glu-L [extracellular] => ADP [cytosol] + Phosphate [cytosol] + H+ [cytosol] + ala-L-glu-L [cytosol]. Dipeptide transport via ABC system (ala-glu) (EC 3.A.1.5.-), encoded by 1624__SBML_DOT[SBML_DOT__peg_._1784 or 1624__SBML_DOT[SBML_DOT__peg_._1786 or 1624__SBML_DOT[SBML_DOT__peg_._1785 or (1624__SBML_DOT[SBML_DOT__peg_._1788 or 1624__SBML_DOT[SBML_DOT__peg_._1800 or 1624__SBML_DOT[SBML_DOT__peg_._514).
- Phosphoenolpyruvate [cytosol] + Salicin [extracellular] <=> Pyruvate [cytosol] + Salicin-6P [cytosol]. salicin transport via PEP:Pyr PTS, encoded by (1624__SBML_DOT[SBML_DOT__peg_._2005 or 1624__SBML_DOT[SBML_DOT__peg_._2125 or 1624__SBML_DOT[SBML_DOT__peg_._656) and (1624__SBML_DOT[SBML_DOT__peg_._2005 or 1624__SBML_DOT[SBML_DOT__peg_._2125 or 1624__SBML_DOT[SBML_DOT__peg_._656) and (1624__SBML_DOT[SBML_DOT__peg_._2005 or 1624__SBML_DOT[SBML_DOT__peg_._2125 or 1624__SBML_DOT[SBML_DOT__peg_._656) and 1624__SBML_DOT[SBML_DOT__peg_._2034.
- Phosphoenolpyruvate [cytosol] + GLUM [extracellular] <=> Pyruvate [cytosol] + D-Glucosamine phosphate [cytosol]. D-glucosamine transport via PEP:Pyr PTS, encoded by 1624__SBML_DOT[SBML_DOT__peg_._2034.
- Phosphoenolpyruvate [cytosol] + D-Fructose [extracellular] <=> Pyruvate [cytosol] + D-fructose-1-phosphate [cytosol]. D-fructose transport via PEP:Pyr PTS, encoded by 1624__SBML_DOT[SBML_DOT__peg_._2034 and 1624__SBML_DOT[SBML_DOT__peg_._2067 and 1624__SBML_DOT[SBML_DOT__peg_._2067 and 1624__SBML_DOT[SBML_DOT__peg_._2067.
- Phosphoenolpyruvate [cytosol] + D-Mannitol [extracellular] <=> Pyruvate [cytosol] + D-mannitol-1-phosphate [cytosol]. mannitol transport via PEP:Pyr PTS, encoded by 1624__SBML_DOT[SBML_DOT__peg_._2034 and 1624__SBML_DOT[SBML_DOT__peg_._273 and 1624__SBML_DOT[SBML_DOT__peg_._274 and 1624__SBML_DOT[SBML_DOT__peg_._274.
- Phosphoenolpyruvate [cytosol] + Maltose [extracellular] <=> Pyruvate [cytosol] + maltose-6-phosphate [cytosol]. maltose transport via PEP:Pyr PTS, encoded by 1624__SBML_DOT[SBML_DOT__peg_._2034.
- Phosphoenolpyruvate [cytosol] + Sucrose [extracellular] <=> Pyruvate [cytosol] + 6-Phosphosucrose [cytosol]. sucrose transport via PEP:Pyr PTS, encoded by 1624__SBML_DOT[SBML_DOT__peg_._2018 and 1624__SBML_DOT[SBML_DOT__peg_._2018 and 1624__SBML_DOT[SBML_DOT__peg_._2034.
- Phosphoenolpyruvate [cytosol] + Dulcose [extracellular] <=> Pyruvate [cytosol] + Galactitol 1-phosphate [cytosol]. Galactitol transport via PEP:Pyr PTS, encoded by (1624__SBML_DOT[SBML_DOT__peg_._1679 or 1624__SBML_DOT[SBML_DOT__peg_._2037) and (1624__SBML_DOT[SBML_DOT__peg_._2035 or 1624__SBML_DOT[SBML_DOT__peg_._2099) and 1624__SBML_DOT[SBML_DOT__peg_._2034 and 1624__SBML_DOT[SBML_DOT__peg_._2036.
- Phosphoenolpyruvate [cytosol] + N-Acetyl-D-glucosamine [extracellular] <=> Pyruvate [cytosol] + N-Acetyl-D-glucosamine 6-phosphate [cytosol]. N-Acetyl-D-glucosamine transport via PEP:Pyr PTS, encoded by 1624__SBML_DOT[SBML_DOT__peg_._2034.
- Phosphoenolpyruvate [cytosol] + Ursin [extracellular] <=> Pyruvate [cytosol] + Arbutin-6P [cytosol]. arbutin transport via PEP:Pyr PTS, encoded by (1624__SBML_DOT[SBML_DOT__peg_._2005 or 1624__SBML_DOT[SBML_DOT__peg_._2125 or 1624__SBML_DOT[SBML_DOT__peg_._656) and (1624__SBML_DOT[SBML_DOT__peg_._2005 or 1624__SBML_DOT[SBML_DOT__peg_._2125 or 1624__SBML_DOT[SBML_DOT__peg_._656) and (1624__SBML_DOT[SBML_DOT__peg_._2005 or 1624__SBML_DOT[SBML_DOT__peg_._2125 or 1624__SBML_DOT[SBML_DOT__peg_._656) and 1624__SBML_DOT[SBML_DOT__peg_._2034.
- Phosphoenolpyruvate [cytosol] + Sorbitol [extracellular] <=> Pyruvate [cytosol] + Sorbitol 6-phosphate [cytosol]. D-sorbitol transport via PEP:Pyr PTS, encoded by (1624__SBML_DOT[SBML_DOT__peg_._2195 or 1624__SBML_DOT[SBML_DOT__peg_._940) and 1624__SBML_DOT[SBML_DOT__peg_._2034 and 1624__SBML_DOT[SBML_DOT__peg_._2197.
- Phosphoenolpyruvate [cytosol] + D-Mannose [extracellular] <=> Pyruvate [cytosol] + D-mannose-6-phosphate [cytosol]. D-mannose transport via PEP:Pyr PTS, encoded by (1624__SBML_DOT[SBML_DOT__peg_._1417 or 1624__SBML_DOT[SBML_DOT__peg_._1839) or ((1624__SBML_DOT[SBML_DOT__peg_._1418 or 1624__SBML_DOT[SBML_DOT__peg_._1840) and (1624__SBML_DOT[SBML_DOT__peg_._1419 or 1624__SBML_DOT[SBML_DOT__peg_._1841) and (1624__SBML_DOT[SBML_DOT__peg_._1419 or 1624__SBML_DOT[SBML_DOT__peg_._1841) and 1624__SBML_DOT[SBML_DOT__peg_._2034).
- D-Glucose [extracellular] + Phosphoenolpyruvate [cytosol] <=> Pyruvate [cytosol] + D-glucose-6-phosphate [cytosol]. D-glucose transport via PEP:Pyr PTS, encoded by 1624__SBML_DOT[SBML_DOT__peg_._2034.
- Phosphoenolpyruvate [cytosol] + TRHL [extracellular] <=> Pyruvate [cytosol] + Trehalose 6-phosphate [cytosol]. trehalose transport via PEP:Pyr PTS, encoded by 1624__SBML_DOT[SBML_DOT__peg_._1532 and 1624__SBML_DOT[SBML_DOT__peg_._1532 and 1624__SBML_DOT[SBML_DOT__peg_._2034.
- Phosphoenolpyruvate [cytosol] + CELB [extracellular] <=> Pyruvate [cytosol] + cellobiose 6-phoshate [cytosol]. cellobiose transport via PEP:Pyr PTS, encoded by 1624__SBML_DOT[SBML_DOT__peg_._1970.
- H2O [cytosol] + ATP [cytosol] + Cd2+ [cytosol] => ADP [cytosol] + Phosphate [cytosol] + H+ [cytosol] + Cd2+ [extracellular]. Cadmium-translocating P-type ATPase (EC 3.6.3.3, 3.6.3.46, 3.A.3.-.-), encoded by 1624__SBML_DOT[SBML_DOT__peg_._1342 or 1624__SBML_DOT[SBML_DOT__peg_._2063 or 1624__SBML_DOT[SBML_DOT__peg_._652.
- H2O [cytosol] => H2O [extracellular]. H2Ot5, no gene assigned.
- L-Glutamate [extracellular] + Na+ [extracellular] <=> L-Glutamate [cytosol] + Na+ [cytosol]. Na+/glutamate symport, encoded by 1624__SBML_DOT[SBML_DOT__peg_._937.
- H+ [extracellular] + Glycerol-3-phosphate [extracellular] <=> H+ [cytosol] + Glycerol-3-phosphate [cytosol]. glycerol-3-phosphate transport in via proton symport, encoded by 1624__SBML_DOT[SBML_DOT__peg_._294.
- H2O [cytosol] + ATP [cytosol] + Cys-Gly [extracellular] => ADP [cytosol] + Phosphate [cytosol] + H+ [cytosol] + Cys-Gly [cytosol]. oligopeptide-transporting ATPase (EC 3.6.3.23, 3.A.1.5.-), encoded by 1624__SBML_DOT[SBML_DOT__peg_._1784 or 1624__SBML_DOT[SBML_DOT__peg_._1786 or 1624__SBML_DOT[SBML_DOT__peg_._1785 or (1624__SBML_DOT[SBML_DOT__peg_._1788 or 1624__SBML_DOT[SBML_DOT__peg_._1800 or 1624__SBML_DOT[SBML_DOT__peg_._514).
- NH3 [extracellular] <=> NH3 [cytosol]. Ammonia transport via diffusion, encoded by 1624__SBML_DOT[SBML_DOT__peg_._142.
- H2O [cytosol] + ATP [cytosol] + Gly-Met [extracellular] => ADP [cytosol] + Phosphate [cytosol] + H+ [cytosol] + Gly-Met [cytosol]. oligopeptide-transporting ATPase (EC 3.6.3.23, 3.A.1.5.-), encoded by 1624__SBML_DOT[SBML_DOT__peg_._1784 or 1624__SBML_DOT[SBML_DOT__peg_._1786 or 1624__SBML_DOT[SBML_DOT__peg_._1785 or (1624__SBML_DOT[SBML_DOT__peg_._1788 or 1624__SBML_DOT[SBML_DOT__peg_._1800 or 1624__SBML_DOT[SBML_DOT__peg_._514).
- H2O [cytosol] + ATP [cytosol] + Phosphate [extracellular] <=> ADP [cytosol] + 2 Phosphate [cytosol] + H+ [cytosol]. phosphate-transporting ATPase (EC 3.6.3.27, 3.A.1.7.-, 7.3.2.1), encoded by (1624__SBML_DOT[SBML_DOT__peg_._716 or 1624__SBML_DOT[SBML_DOT__peg_._717) and 1624__SBML_DOT[SBML_DOT__peg_._718 and 1624__SBML_DOT[SBML_DOT__peg_._719 and 1624__SBML_DOT[SBML_DOT__peg_._720.
- H2O [cytosol] + ATP [cytosol] + L-Methionine [extracellular] => ADP [cytosol] + Phosphate [cytosol] + L-Methionine [cytosol] + H+ [cytosol]. nonpolar-amino-acid-transporting ATPase (EC 3.6.3.22), encoded by (1624__SBML_DOT[SBML_DOT__peg_._2083 or 1624__SBML_DOT[SBML_DOT__peg_._2095) and (1624__SBML_DOT[SBML_DOT__peg_._2084 or 1624__SBML_DOT[SBML_DOT__peg_._2093).
- 0.5 O2 [cytosol] + 2.5 H+ [cytosol] + Ubiquinol-8 [cytosol] => H2O [cytosol] + 2.5 H+ [extracellular] + Ubiquinone-8 [cytosol]. cytochrome oxidase bo3 (ubiquinol-8: 2.5 protons), encoded by 1624__SBML_DOT[SBML_DOT__peg_._1738 and 1624__SBML_DOT[SBML_DOT__peg_._1739.
- H2O [cytosol] + ATP [cytosol] + Zn2+ [extracellular] => ADP [cytosol] + Phosphate [cytosol] + Zn2+ [cytosol] + H+ [cytosol]. zinc transport via ABC system (EC 3.A.1.15.-, 7.2.2.s), encoded by 1624__SBML_DOT[SBML_DOT__peg_._778.
- H2O [cytosol] + ATP [cytosol] + ala-L-asp-L [extracellular] => ADP [cytosol] + Phosphate [cytosol] + H+ [cytosol] + ala-L-asp-L [cytosol]. oligopeptide-transporting ATPase (EC 3.6.3.23, 3.A.1.5.-), encoded by 1624__SBML_DOT[SBML_DOT__peg_._1784 or 1624__SBML_DOT[SBML_DOT__peg_._1786 or 1624__SBML_DOT[SBML_DOT__peg_._1785 or (1624__SBML_DOT[SBML_DOT__peg_._1788 or 1624__SBML_DOT[SBML_DOT__peg_._1800 or 1624__SBML_DOT[SBML_DOT__peg_._514).
- NADH [cytosol] + 3.8 H+ [cytosol] + 2-Demethylmenaquinone 8 [cytosol] <=> NAD [cytosol] + 2.8 H+ [extracellular] + 2-Demethylmenaquinol 8 [cytosol]. NADH dehydrogenase (demethylmenaquinone-8 & 2.8 protons) (EC 1.6.5.3), encoded by 1624__SBML_DOT[SBML_DOT__peg_._282.
- H2O [cytosol] + ATP [cytosol] + Gly-Phe [extracellular] => ADP [cytosol] + Phosphate [cytosol] + H+ [cytosol] + Gly-Phe [cytosol]. Gly-Phe ABC transporters (EC 3.A.1.5.-), encoded by 1624__SBML_DOT[SBML_DOT__peg_._1784 or 1624__SBML_DOT[SBML_DOT__peg_._1786 or 1624__SBML_DOT[SBML_DOT__peg_._1785 or (1624__SBML_DOT[SBML_DOT__peg_._1788 or 1624__SBML_DOT[SBML_DOT__peg_._1800 or 1624__SBML_DOT[SBML_DOT__peg_._514).
- H+ [extracellular] + D-Serine [extracellular] <=> H+ [cytosol] + D-Serine [cytosol]. D-serine transport via proton symport (EC 2.A.3.1.-), encoded by 1624__SBML_DOT[SBML_DOT__peg_._916.
- L-Serine [extracellular] + H+ [extracellular] <=> L-Serine [cytosol] + H+ [cytosol]. SERt2 (EC 2.A.42.-.-), encoded by 1624__SBML_DOT[SBML_DOT__peg_._916.
- H2O [cytosol] + ATP [cytosol] + D-Methionine [extracellular] => ADP [cytosol] + Phosphate [cytosol] + H+ [cytosol] + D-Methionine [cytosol]. D-methionine transport via ABC system (EC 7.4.2.j), encoded by (1624__SBML_DOT[SBML_DOT__peg_._2083 or 1624__SBML_DOT[SBML_DOT__peg_._2095) and (1624__SBML_DOT[SBML_DOT__peg_._2084 or 1624__SBML_DOT[SBML_DOT__peg_._2093).
- H2O [cytosol] + ATP [cytosol] + Butyro-betaine [extracellular] => ADP [cytosol] + Phosphate [cytosol] + H+ [cytosol] + Butyro-betaine [cytosol]. Butyro-betaine ABC transport, encoded by 1624__SBML_DOT[SBML_DOT__peg_._1327 and 1624__SBML_DOT[SBML_DOT__peg_._1328 and 1624__SBML_DOT[SBML_DOT__peg_._1328.
- H2O [cytosol] + ATP [cytosol] + Gly-Cys [extracellular] => ADP [cytosol] + Phosphate [cytosol] + H+ [cytosol] + Gly-Cys [cytosol]. Gly-Cys ABC transporters (EC 3.A.1.5.-), encoded by 1624__SBML_DOT[SBML_DOT__peg_._1784 or 1624__SBML_DOT[SBML_DOT__peg_._1786 or 1624__SBML_DOT[SBML_DOT__peg_._1785 or (1624__SBML_DOT[SBML_DOT__peg_._1788 or 1624__SBML_DOT[SBML_DOT__peg_._1800 or 1624__SBML_DOT[SBML_DOT__peg_._514).
- H+ [extracellular] + XAN [extracellular] <=> H+ [cytosol] + XAN [cytosol]. Xanthine ion-coupled transport (EC 2.A.40.-.-), encoded by 1624__SBML_DOT[SBML_DOT__peg_._24.
- NADH [cytosol] + 4.5 H+ [cytosol] + Ubiquinone-8 [cytosol] <=> NAD [cytosol] + 3.5 H+ [extracellular] + Ubiquinol-8 [cytosol]. NADH dehydrogenase (ubiquinone-8 & 3.5 protons) (EC 1.6.5.3), encoded by 1624__SBML_DOT[SBML_DOT__peg_._282.
- H2O [cytosol] + ATP [cytosol] + Gly-Gln [extracellular] => ADP [cytosol] + Phosphate [cytosol] + H+ [cytosol] + Gly-Gln [cytosol]. oligopeptide-transporting ATPase (EC 3.6.3.23, 3.A.1.5.-), encoded by 1624__SBML_DOT[SBML_DOT__peg_._1784 or 1624__SBML_DOT[SBML_DOT__peg_._1786 or 1624__SBML_DOT[SBML_DOT__peg_._1785 or (1624__SBML_DOT[SBML_DOT__peg_._1788 or 1624__SBML_DOT[SBML_DOT__peg_._1800 or 1624__SBML_DOT[SBML_DOT__peg_._514).
- H+ [extracellular] + Riboflavin [extracellular] <=> H+ [cytosol] + Riboflavin [cytosol]. riboflavin transport in via proton symport, encoded by 1624__SBML_DOT[SBML_DOT__peg_._1950.
- H+ [extracellular] + D-Alanine [extracellular] <=> H+ [cytosol] + D-Alanine [cytosol]. D-alanine transport via proton symport (EC 2.A.3.1.-), encoded by 1624__SBML_DOT[SBML_DOT__peg_._916 or 1624__SBML_DOT[SBML_DOT__peg_._916.
- L-Malate [extracellular] + Na+ [extracellular] <=> L-Malate [cytosol] + Na+ [cytosol]. Na+/malate symporter, encoded by 1624__SBML_DOT[SBML_DOT__peg_._1558.
- H+ [extracellular] + L-Malate [extracellular] <=> H+ [cytosol] + L-Malate [cytosol]. Maltose permease MAL31 (EC 2.A.56.-.-), encoded by 1624__SBML_DOT[SBML_DOT__peg_._1558.
- L-Lysine [extracellular] + H+ [extracellular] <=> L-Lysine [cytosol] + H+ [cytosol]. L-lysine reversible transport via proton symport, encoded by 1624__SBML_DOT[SBML_DOT__peg_._2044.
- H2O [cytosol] + ATP [cytosol] + BET [extracellular] => ADP [cytosol] + Phosphate [cytosol] + H+ [cytosol] + BET [cytosol]. Glycine betaine transport via ABC system (EC 3.A.1.12.-), encoded by (1624__SBML_DOT[SBML_DOT__peg_._1327 and 1624__SBML_DOT[SBML_DOT__peg_._1328 and 1624__SBML_DOT[SBML_DOT__peg_._1328) or 1624__SBML_DOT[SBML_DOT__peg_._1327.
- H2O [cytosol] + ATP [cytosol] + Gly-Tyr [extracellular] => ADP [cytosol] + Phosphate [cytosol] + H+ [cytosol] + Gly-Tyr [cytosol]. Gly-Try ABC transporters (EC 3.A.1.5.-), encoded by 1624__SBML_DOT[SBML_DOT__peg_._1784 or 1624__SBML_DOT[SBML_DOT__peg_._1786 or 1624__SBML_DOT[SBML_DOT__peg_._1785 or (1624__SBML_DOT[SBML_DOT__peg_._1788 or 1624__SBML_DOT[SBML_DOT__peg_._1800 or 1624__SBML_DOT[SBML_DOT__peg_._514).
- H2O [cytosol] + ATP [cytosol] + fe3 [extracellular] => ADP [cytosol] + Phosphate [cytosol] + H+ [cytosol] + fe3 [cytosol]. ATP phosphohydrolase (ferric-ion-transporting) (EC 3.6.3.30, 7.2.2.e), no gene assigned.
- H+ [cytosol] + Na+ [extracellular] <=> H+ [extracellular] + Na+ [cytosol]. Proton sodium antiport, encoded by 1624__SBML_DOT[SBML_DOT__peg_._732 or 1624__SBML_DOT[SBML_DOT__peg_._285 or (1624__SBML_DOT[SBML_DOT__peg_._1956 and 1624__SBML_DOT[SBML_DOT__peg_._285).
- Mn2+ [extracellular] + H+ [extracellular] => Mn2+ [cytosol] + H+ [cytosol]. manganese transport in via proton symport (EC 2.A.55.-.-), encoded by 1624__SBML_DOT[SBML_DOT__peg_._1976.
- Co2+ [cytosol] <=> Co2+ [extracellular]. cobalt transport in/out via permease (no H+), encoded by 1624__SBML_DOT[SBML_DOT__peg_._1624.
- H2O [cytosol] + ATP [cytosol] + ARSENOBETAINE [extracellular] => ADP [cytosol] + Phosphate [cytosol] + H+ [cytosol] + ARSENOBETAINE [cytosol]. arsenobetaine transport in via ABC system, encoded by 1624__SBML_DOT[SBML_DOT__peg_._1327 and 1624__SBML_DOT[SBML_DOT__peg_._1328 and 1624__SBML_DOT[SBML_DOT__peg_._1328.
- H2O [cytosol] + ATP [cytosol] + L-Methionine S-oxide [extracellular] => ADP [cytosol] + Phosphate [cytosol] + H+ [cytosol] + L-Methionine S-oxide [cytosol]. L-methionine S-oxide transport via ABC system, encoded by (1624__SBML_DOT[SBML_DOT__peg_._2083 or 1624__SBML_DOT[SBML_DOT__peg_._2095) and (1624__SBML_DOT[SBML_DOT__peg_._2084 or 1624__SBML_DOT[SBML_DOT__peg_._2093).
- 2-Oxoglutarate [extracellular] + H+ [extracellular] <=> 2-Oxoglutarate [cytosol] + H+ [cytosol]. Transport of a-ketoglutarate, extracellular (EC 2.A.1.6.-), encoded by 1624__SBML_DOT[SBML_DOT__peg_._1558.
- H2O [cytosol] + ATP [cytosol] + Hg2+ [cytosol] => ADP [cytosol] + Phosphate [cytosol] + H+ [cytosol] + Hg2+ [extracellular]. Mercury (Hg+2) ABC transporter, encoded by 1624__SBML_DOT[SBML_DOT__peg_._1342 or 1624__SBML_DOT[SBML_DOT__peg_._2063 or 1624__SBML_DOT[SBML_DOT__peg_._652.
- H2O [cytosol] + ATP [cytosol] + Ala-Leu [extracellular] => ADP [cytosol] + Phosphate [cytosol] + H+ [cytosol] + Ala-Leu [cytosol]. oligopeptide-transporting ATPase (EC 3.6.3.23, 3.A.1.5.-), encoded by 1624__SBML_DOT[SBML_DOT__peg_._1784 or 1624__SBML_DOT[SBML_DOT__peg_._1786 or 1624__SBML_DOT[SBML_DOT__peg_._1785 or (1624__SBML_DOT[SBML_DOT__peg_._1788 or 1624__SBML_DOT[SBML_DOT__peg_._1800 or 1624__SBML_DOT[SBML_DOT__peg_._514).
- H2O [cytosol] + ATP [cytosol] + gly-asp-L [extracellular] => ADP [cytosol] + Phosphate [cytosol] + H+ [cytosol] + gly-asp-L [cytosol]. oligopeptide-transporting ATPase (EC 3.6.3.23), encoded by 1624__SBML_DOT[SBML_DOT__peg_._1784 or 1624__SBML_DOT[SBML_DOT__peg_._1786 or 1624__SBML_DOT[SBML_DOT__peg_._1785 or (1624__SBML_DOT[SBML_DOT__peg_._1788 or 1624__SBML_DOT[SBML_DOT__peg_._1800 or 1624__SBML_DOT[SBML_DOT__peg_._514).
- H+ [extracellular] + HYXN [extracellular] <=> H+ [cytosol] + HYXN [cytosol]. Hypoxanthine ion-coupled transport, encoded by 1624__SBML_DOT[SBML_DOT__peg_._1775.
- H2O [cytosol] + ATP [cytosol] + crotonobetaine [extracellular] => ADP [cytosol] + Phosphate [cytosol] + H+ [cytosol] + crotonobetaine [cytosol]. Crotono-betaine ABC transport, encoded by 1624__SBML_DOT[SBML_DOT__peg_._1327 and 1624__SBML_DOT[SBML_DOT__peg_._1328 and 1624__SBML_DOT[SBML_DOT__peg_._1328.
- H2O [cytosol] + ATP [cytosol] + gly-pro-L [extracellular] => ADP [cytosol] + Phosphate [cytosol] + H+ [cytosol] + gly-pro-L [cytosol]. Dipeptide transport via ABC system (gly-pro-L) (EC 3.A.1.5.-), encoded by 1624__SBML_DOT[SBML_DOT__peg_._1784 or 1624__SBML_DOT[SBML_DOT__peg_._1786 or 1624__SBML_DOT[SBML_DOT__peg_._1785 or (1624__SBML_DOT[SBML_DOT__peg_._1788 or 1624__SBML_DOT[SBML_DOT__peg_._1800 or 1624__SBML_DOT[SBML_DOT__peg_._514).
- H2O [cytosol] + ATP [cytosol] + Gly-Leu [extracellular] => ADP [cytosol] + Phosphate [cytosol] + H+ [cytosol] + Gly-Leu [cytosol]. Gly-Leu ABC transporters (EC 3.A.1.5.-), encoded by 1624__SBML_DOT[SBML_DOT__peg_._1784 or 1624__SBML_DOT[SBML_DOT__peg_._1786 or 1624__SBML_DOT[SBML_DOT__peg_._1785 or (1624__SBML_DOT[SBML_DOT__peg_._1788 or 1624__SBML_DOT[SBML_DOT__peg_._1800 or 1624__SBML_DOT[SBML_DOT__peg_._514).
- H2O [cytosol] + ATP [cytosol] + BIOT [extracellular] => ADP [cytosol] + Phosphate [cytosol] + H+ [cytosol] + BIOT [cytosol]. Biotin ABC transporter, encoded by 1624__SBML_DOT[SBML_DOT__peg_._1856.
- O2 [extracellular] <=> O2 [cytosol]. O2 transport via diffusion, no gene assigned.
- H2O [cytosol] + ATP [cytosol] + gly-glu-L [extracellular] => ADP [cytosol] + Phosphate [cytosol] + H+ [cytosol] + gly-glu-L [cytosol]. Dipeptide transport via ABC system (gly-glu), encoded by 1624__SBML_DOT[SBML_DOT__peg_._1784 or 1624__SBML_DOT[SBML_DOT__peg_._1786 or 1624__SBML_DOT[SBML_DOT__peg_._1785 or (1624__SBML_DOT[SBML_DOT__peg_._1788 or 1624__SBML_DOT[SBML_DOT__peg_._1800 or 1624__SBML_DOT[SBML_DOT__peg_._514).
- H2O [cytosol] + ATP [cytosol] + Ala-Gln [extracellular] => ADP [cytosol] + Phosphate [cytosol] + H+ [cytosol] + Ala-Gln [cytosol]. oligopeptide-transporting ATPase (EC 3.6.3.23, 3.A.1.5.-), encoded by 1624__SBML_DOT[SBML_DOT__peg_._1784 or 1624__SBML_DOT[SBML_DOT__peg_._1786 or 1624__SBML_DOT[SBML_DOT__peg_._1785 or (1624__SBML_DOT[SBML_DOT__peg_._1788 or 1624__SBML_DOT[SBML_DOT__peg_._1800 or 1624__SBML_DOT[SBML_DOT__peg_._514).
- H+ [extracellular] + Uracil [extracellular] <=> H+ [cytosol] + Uracil [cytosol]. Uracil permease (EC 2.A.40.-.-), encoded by 1624__SBML_DOT[SBML_DOT__peg_._1651.
- H2O [cytosol] + ATP [cytosol] + met-L-ala-L [extracellular] => ADP [cytosol] + Phosphate [cytosol] + H+ [cytosol] + met-L-ala-L [cytosol]. Dipeptide transport via ABC system (met-ala) (EC 3.A.1.5.-), encoded by 1624__SBML_DOT[SBML_DOT__peg_._1784 or 1624__SBML_DOT[SBML_DOT__peg_._1786 or 1624__SBML_DOT[SBML_DOT__peg_._1785 or (1624__SBML_DOT[SBML_DOT__peg_._1788 or 1624__SBML_DOT[SBML_DOT__peg_._1800 or 1624__SBML_DOT[SBML_DOT__peg_._514).
- H2O [cytosol] + ATP [cytosol] + gly-asn-L [extracellular] => ADP [cytosol] + Phosphate [cytosol] + H+ [cytosol] + gly-asn-L [cytosol]. Dipeptide transport via ABC system (gly-asn) (EC 3.A.1.5.-), encoded by 1624__SBML_DOT[SBML_DOT__peg_._1784 or 1624__SBML_DOT[SBML_DOT__peg_._1786 or 1624__SBML_DOT[SBML_DOT__peg_._1785 or (1624__SBML_DOT[SBML_DOT__peg_._1788 or 1624__SBML_DOT[SBML_DOT__peg_._1800 or 1624__SBML_DOT[SBML_DOT__peg_._514).
- K+ [extracellular] <=> K+ [cytosol]. Potassium uptake (EC 1.A.1.-.-), encoded by 1624__SBML_DOT[SBML_DOT__peg_._1783.
- H2O [cytosol] + ATP [cytosol] + Ala-His [extracellular] => ADP [cytosol] + Phosphate [cytosol] + H+ [cytosol] + Ala-His [cytosol]. oligopeptide-transporting ATPase (EC 3.6.3.23, 3.A.1.5.-), encoded by 1624__SBML_DOT[SBML_DOT__peg_._1784 or 1624__SBML_DOT[SBML_DOT__peg_._1786 or 1624__SBML_DOT[SBML_DOT__peg_._1785 or (1624__SBML_DOT[SBML_DOT__peg_._1788 or 1624__SBML_DOT[SBML_DOT__peg_._1800 or 1624__SBML_DOT[SBML_DOT__peg_._514).
- CO2 [extracellular] <=> CO2 [cytosol]. CO2 transporter via diffusion, no gene assigned.
- Nicotinamide ribonucleotide [extracellular] => Nicotinamide ribonucleotide [cytosol]. NMN permease, no gene assigned.
- H+ [extracellular] + Folate [extracellular] => H+ [cytosol] + Folate [cytosol]. folate transport via proton simport, no gene assigned.
- H2O [cytosol] + ATP [cytosol] + Spermidine [extracellular] => ADP [cytosol] + Phosphate [cytosol] + H+ [cytosol] + Spermidine [cytosol]. spermidine transport via ABC system (EC 3.6.3.31), no gene assigned.
- L-Tryptophan [extracellular] + H+ [extracellular] => L-Tryptophan [cytosol] + H+ [cytosol]. L-tryptophan transport in via proton symport (EC 2.A.3.1.-), no gene assigned.
- H2O [cytosol] + ATP [cytosol] + Heme [extracellular] => ADP [cytosol] + Phosphate [cytosol] + Heme [cytosol] + H+ [cytosol]. Heme transport via ABC system, no gene assigned.
- Cl- [extracellular] => Cl- [cytosol]. chlorideion transport out via diffusion, no gene assigned.
- Sulfate [extracellular] + H+ [extracellular] => Sulfate [cytosol] + H+ [cytosol]. sulfate transport in via proton symport (EC 2.A.53.-.-), no gene assigned.
- PAN [extracellular] + Na+ [extracellular] => PAN [cytosol] + Na+ [cytosol]. Pantothenate sodium symporter, no gene assigned.
- H+ [extracellular] + ocdca [extracellular] => H+ [cytosol] + ocdca [cytosol]. Octadecanoate transport via proton symport, no gene assigned.
- H+ [extracellular] + L-Valine [extracellular] => H+ [cytosol] + L-Valine [cytosol]. L-valine transport in via proton symport, no gene assigned.
- Menaquinone 7 [extracellular] => Menaquinone 7 [cytosol]. Menaquinone transport, no gene assigned.
- H+ [extracellular] + Thiamin [extracellular] => H+ [cytosol] + Thiamin [cytosol]. Thiamine transporter, no gene assigned.
- H+ [extracellular] + L-Isoleucine [extracellular] => H+ [cytosol] + L-Isoleucine [cytosol]. Branched chain amino acid:H+ symporter (Isoleucine), no gene assigned.
- Ca2+ [extracellular] + H+ [cytosol] => Ca2+ [cytosol] + H+ [extracellular]. calcium transport in/out via proton antiporter (EC 2.A.19.-.-), no gene assigned.
- Lanosterol [extracellular] => Lanosterol [cytosol]. ATP-dependent permease AUS1, no gene assigned.
- H2O [cytosol] + ATP [cytosol] + Cu2+ [extracellular] => ADP [cytosol] + Phosphate [cytosol] + Cu2+ [cytosol] + H+ [cytosol]. Copper transport via ABC system, encoded by 1624__SBML_DOT[SBML_DOT__peg_._1342 or 1624__SBML_DOT[SBML_DOT__peg_._1793 or 1624__SBML_DOT[SBML_DOT__peg_._2063 or 1624__SBML_DOT[SBML_DOT__peg_._622 or 1624__SBML_DOT[SBML_DOT__peg_._652.
- H2O [cytosol] + ATP [cytosol] + Cu2+ [cytosol] => ADP [cytosol] + Phosphate [cytosol] + Cu2+ [extracellular] + H+ [cytosol]. Copper-transporting ATPase (EC 3.6.3.-, 3.6.3.4, 3.A.3.-.-), encoded by 1624__SBML_DOT[SBML_DOT__peg_._1342 or 1624__SBML_DOT[SBML_DOT__peg_._1793 or 1624__SBML_DOT[SBML_DOT__peg_._2063 or 1624__SBML_DOT[SBML_DOT__peg_._622 or 1624__SBML_DOT[SBML_DOT__peg_._652.
- NADH [cytosol] + 3 H+ [cytosol] + Menaquinone 8 [cytosol] => NAD [cytosol] + 2 H+ [extracellular] + Menaquinol 8 [cytosol]. NADH dehydrogenase (menaquinone-8 & 2 protons) (EC 1.6.5.3), encoded by 1624__SBML_DOT[SBML_DOT__peg_._282.
- 0.5 O2 [cytosol] + 2 H+ [cytosol] + Menaquinol 8 [cytosol] => H2O [cytosol] + 2 H+ [extracellular] + Menaquinone 8 [cytosol]. cytochrome oxidase bd (menaquinol-8: 2 protons), encoded by 1624__SBML_DOT[SBML_DOT__peg_._1739 or 1624__SBML_DOT[SBML_DOT__peg_._1738.
- H2O [cytosol] + ATP [cytosol] + Mg [extracellular] => ADP [cytosol] + Phosphate [cytosol] + H+ [cytosol] + Mg [cytosol]. Mg2+-importing ATPase (EC 3.6.3.2, 7.2.2.m), no gene assigned.
- Mg [cytosol] <=> Mg [extracellular]. magnesium transport in/out via permease (no H+) (EC 1.A.35.-.-), encoded by 1624__SBML_DOT[SBML_DOT__peg_._1624.